iCW773_fewerdemands_psilocybin - Copy (27410/group-assignment-2021-Group-13-Psilocybin-production-in-Corynebacterium-glutamicum): genome-scale metabolic model of Corynebacterium glutamicum ATCC 13032
File iCW773_fewerdemands_psilocybin - Copy.xml in the GitHub repository 27410/group-assignment-2021-Group-13-Psilocybin-production-in-Corynebacterium-glutamicum.

The model has 1215 reactions, 955 metabolites and 773 genes. Metabolites by compartment: cytosol 743, extracellular space 212.
The model file names no subsystems; reactions are grouped by the subsystem or pathway that their identifiers have in BiGG, VMH, KEGG or MetaCyc, so a group may be only a fragment of its pathway.

Subsystems (reactions, genes):
- Exchange and demand reactions: 163, 0
- Transport, Inner Membrane: 163, 82
- Cofactor and Prosthetic Group Biosynthesis: 109, 114
- Cell Envelope Biosynthesis: 106, 38
- Nucleotide Salvage Pathway: 84, 34
- Reactions with no subsystem: 73, 47
- Transport, Outer Membrane Porin: 60, 14
- Alternate Carbon Metabolism: 53, 63
- Glycerophospholipid metabolism: 41, 15
- Oxidative Phosphorylation: 37, 30
- Inorganic Ion Transport and Metabolism: 34, 52
- Purine and Pyrimidine Biosynthesis: 23, 23
- Arginine and proline metabolism: 21, 28
- tRNA charging: 21, 79
- Tyrosine, Tryptophan, and Phenylalanine Metabolism: 19, 21
- Glycolysis / Gluconeogenesis: 18, 25
- Membrane Lipid Metabolism: 15, 11
- Valine, leucine, and isoleucine metabolism: 15, 11
- Transport: 13, 1
- Citric Acid Cycle: 13, 13
- Threonine and Lysine Metabolism: 13, 15
- Histidine metabolism: 10, 12
- Cysteine Metabolism: 9, 11
- Alanine and Aspartate Metabolism: 8, 7
- Anaplerotic Reactions: 8, 7
- Murein Biosynthesis: 8, 6
- Pentose phosphate pathway: 8, 7
- Transport, periplasmatic: 8, 2
- Glycine and Serine Metabolism: 7, 7
- Methionine Metabolism: 7, 11
- Pyruvate metabolism: 7, 9
- Nitrogen metabolism: 6, 6
- Folate Metabolism: 6, 4
- Transport, Outer Membrane: 6, 3
- Glutamate metabolism: 5, 6
- Lipopolysaccharide Biosynthesis / Recycling: 2, 5
- Methylglyoxal Metabolism: 2, 2
- Biomass and maintenance functions: 2, 0
- ROS Detoxification: 2, 2
- Glycine, serine and threonine metabolism: 1, 1
- Alternate Carbon and Nitrogen source, Amines and Polyamines Metabolism: 1, 1
- Butanoate metabolism: 1, 1
- Sulfur metabolism: 1, 2
- Fatty acid biosynthesis: 1, 0
- Glyoxylate Metabolism: 1, 1
- Inositol phosphate metabolism: 1, 1
- Murein Recycling: 1, 1
- Nucleotide Metabolism: 1, 1
- Respiration: 1, 0

Biomass reaction cgl biomass objective function (ATCC13032): 0.098705 arabino + 47.7 ATP + 0.01039 DNA + 47.7 H2O + 0.062224 ions + 0.10598 mycoli + 0.098705 peptid + 0.029092 phosph + 0.54028 protein + 0.05195 RNA c + 0.002679 soluble_pool => 47.7 ADP + Biomass: total + 47.7 H+ + 47.7 Phosphate